gallotannin biosynthesis in an organism or community that the file does not name
Subsystem of metaCycRxns (SysBioChalmers/RAVEN), a genome-scale metabolic model of an organism or community that the file does not name. It holds 7 reactions.

reaction | equation | compartment | EC | gene rule | PMID
RXN-8723 | beta-Glucogallin + Pentagalloyl-beta-D-glucose -> 2-O-digalloyl-1,3,4,6-tetra-O-beta-D-galloylglucose + D-Glucose | several | - | - | -
RXN-8725 | beta-Glucogallin + 2-O-digalloyl-1,3,4,6-tetra-O-beta-D-galloylglucose -> 2,4-O-digalloyl-1,3,6-tri-O-beta-D-galloylglucose + D-Glucose | several | - | - | -
RXN-8724 | beta-Glucogallin + 2-O-digalloyl-1,3,4,6-tetra-O-beta-D-galloylglucose -> 2,3-O-digalloyl-1,4,6-tri-O-beta-D-galloylglucose + D-Glucose | several | - | - | -
RXN-8722 | beta-Glucogallin + Pentagalloyl-beta-D-glucose -> 3-O-digalloyl-1,2,4,6-tetra-O-beta-D-galloylglucose + D-Glucose | several | - | - | -
RXN-8726 | beta-Glucogallin + 3-O-digalloyl-1,2,4,6-tetra-O-beta-D-galloylglucose -> 3-O-trigalloyl-1,2,4,6-tetra-O-beta-D-galloylglucose + D-Glucose | several | - | - | -
RXN-8721 | beta-Glucogallin + Pentagalloyl-beta-D-glucose -> 4-O-digalloyl-1,2,3,6-tetra-O-beta-D-galloylglucose + D-Glucose | several | - | - | -
RXN-8727 | beta-Glucogallin + 4-O-digalloyl-1,2,3,6-tetra-O-beta-D-galloylglucose -> 2,4-O-digalloyl-1,3,6-tri-O-beta-D-galloylglucose + D-Glucose | several | - | - | -